Cardiolipin Biosynthesis CL(10:0/a-13:0/a-15:0/25:0) (SMP0179378)

Organism: Homo sapiens
Category: Metabolic

Description:
Cardiolipin (CL) is an important component of the inner mitochondrial membrane where it constitutes about 20% of the total lipid composition. It is essential for the optimal function of numerous enzymes that are involved in mitochondrial energy metabolism (Wikipedia). Cardiolipin biosynthesis occurs mainly in the mitochondria, but there also exists an alternative synthesis route for CDP-diacylglycerol that takes place in the endoplasmic reticulum. This second route may supplement this pathway. All membrane-localized enzymes are coloured dark green in the image. First, dihydroxyacetone phosphate (or glycerone phosphate) from glycolysis is used by the cytosolic enzyme glycerol-3-phosphate dehydrogenase [NAD(+)] to synthesize sn-glycerol 3-phosphate. Second, the mitochondrial outer membrane enzyme glycerol-3-phosphate acyltransferase esterifies an acyl-group to the sn-1 position of sn-glycerol 3-phosphate to form 1-acyl-sn-glycerol 3-phosphate (lysophosphatidic acid or LPA). Third, the enzyme 1-acyl-sn-glycerol-3-phosphate acyltransferase converts LPA into phosphatidic acid (PA or 1,2-diacyl-sn-glycerol 3-phosphate) by esterifying an acyl-group to the sn-2 position of the glycerol backbone. PA is then transferred to the inner mitochondrial membrane to continue cardiolipin synthesis. Fourth, magnesium-dependent phosphatidate cytidylyltransferase catalyzes the conversion of PA into CDP-diacylglycerol. Fifth, CDP-diacylglycerol--glycerol-3-phosphate 3-phosphatidyltransferase synthesizes phosphatidylglycerophosphate (PGP). Sixth, phosphatidylglycerophosphatase and protein-tyrosine phosphatase dephosphorylates PGP to form phosphatidylglycerol (PG). Last, cardiolipin synthase catalyzes the synthesis of cardiolipin by transferring a phosphatidyl group from a second CDP-diacylglycerol to PG. It requires a divalent metal cation cofactor.

Proteins:
Glycerol-3-phosphate dehydrogenase [NAD(+)], cytoplasmic (GPD1, P21695); 1-Acyl-sn-glycerol-3-phosphate acyltransferase epsilon (AGPAT5, Q9NUQ2); Phosphatidate cytidylyltransferase 2 (CDS2, O95674); CDP-diacylglycerol--glycerol-3-phosphate 3-phosphatidyltransferase, mitochondrial (PGS1, Q32NB8); Phosphatidylglycerophosphatase and protein-tyrosine phosphatase 1 (PTPMT1, Q8WUK0); Cardiolipin synthase (CRLS1, Q9UJA2); Glycerol-3-phosphate acyltransferase

Genes in the diagram:
GPAM

Metabolites:
Anteisotridecanoyl-CoA; Coenzyme A; Cytidine monophosphate; Cytidine triphosphate; Decanoyl-CoA; Dihydroxyacetone phosphate; Glycerol 3-phosphate; Hydrogen Ion; LysoPA(10:0/0:0); NAD; NADH; PA(10:0/a-13:0); PG(16:0/16:0); Phosphate; Pyrophosphate; Water

Reactions among these elements:
1. Dihydroxyacetone phosphate + NADH => Glycerol 3-phosphate + NAD; catalyst: Glycerol-3-phosphate dehydrogenase [NAD(+)], cytoplasmic (GPD1)
2. Decanoyl-CoA + Glycerol 3-phosphate => Coenzyme A + LysoPA(10:0/0:0); catalyst: Glycerol-3-phosphate acyltransferase (GPAM), glycerol-3-phosphate acyltransferase
3. LysoPA(10:0/0:0) + Anteisotridecanoyl-CoA => Coenzyme A + PA(10:0/a-13:0); catalyst: 1-Acyl-sn-glycerol-3-phosphate acyltransferase epsilon

References:
PMID 16678169, PMID 21173190, PMID 22409430, PMID 18238778, PMID 16460752, PMID 24549054, PMID 7772607, PMID 14702039, PMID 17974005